# Cardiolipin Biosynthesis CL(22:5(7Z,10Z,13Z,16Z,19Z)/20:3(11Z,14Z,17Z)/18:1(9Z)/20:2(11Z,14Z)) (SMP0334758)

Organism: Mus musculus
Category: Metabolite Pathway / Metabolic

## Summary
Cardiolipin (CL) is an important component of the inner mitochondrial membrane where it constitutes about 20% of the total lipid composition. It is essential for the optimal function of numerous enzymes that are involved in mitochondrial energy metabolism (Wikipedia). Cardiolipin biosynthesis occurs mainly in the mitochondria, but there also exists an alternative synthesis route for CDP-diacylglycerol that takes place in the endoplasmic reticulum. This second route may supplement this pathway. All membrane-localized enzymes are coloured dark green in the image. First, dihydroxyacetone phosphate (or glycerone phosphate) from glycolysis is used by the cytosolic enzyme glycerol-3-phosphate dehydrogenase [NAD(+)] to synthesize sn-glycerol 3-phosphate. Second, the mitochondrial outer membrane enzyme glycerol-3-phosphate acyltransferase esterifies an acyl-group to the sn-1 position of sn-glycerol 3-phosphate to form 1-acyl-sn-glycerol 3-phosphate (lysophosphatidic acid or LPA). Third, the enzyme 1-acyl-sn-glycerol-3-phosphate acyltransferase converts LPA into phosphatidic acid (PA or 1,2-diacyl-sn-glycerol 3-phosphate) by esterifying an acyl-group to the sn-2 position of the glycerol backbone. PA is then transferred to the inner mitochondrial membrane to continue cardiolipin synthesis. Fourth, magnesium-dependent phosphatidate cytidylyltransferase catalyzes the conversion of PA into CDP-diacylglycerol. Fifth, CDP-diacylglycerol--glycerol-3-phosphate 3-phosphatidyltransferase synthesizes phosphatidylglycerophosphate (PGP). Sixth, phosphatidylglycerophosphatase and protein-tyrosine phosphatase dephosphorylates PGP to form phosphatidylglycerol (PG). Last, cardiolipin synthase catalyzes the synthesis of cardiolipin by transferring a phosphatidyl group from a second CDP-diacylglycerol to PG. It requires a divalent metal cation cofactor.

## References
PMID 3027100, PMID 3755721, PMID 3015943, PMID 1721057, PMID 16682971, PMID 16141072